L-arabinose degradation I in an organism or community that the file does not name
Subsystem of filtered-Reactions.tbl (DriesClose/Validation-PaRMMoSaHN), a genome-scale metabolic model of an organism or community that the file does not name. It holds 4 reactions and 3 genes.

- L-Arabinose ⇌ L-Ribulose in the cytosol. L-Arabinose aldose-ketose-isomerase (EC 5.3.1.4), encoded by BCPNCO_07025 or BCPNCO_07045.
- beta-L-Arabinose ⇌ L-Ribulose in the cytosol. L-Arabinose aldose-ketose-isomerase (EC 5.3.1.4), encoded by BCPNCO_07025 or BCPNCO_07045.
- alpha-L-Arabinose ⇌ L-Ribulose in the cytosol. L-Arabinose aldose-ketose-isomerase (EC 5.3.1.4), encoded by BCPNCO_07025 or BCPNCO_07045.
- L-ribulose-5-phosphate ⇌ D-Xylulose5-phosphate in the cytosol. L-ribulose-5-phosphate 4-epimerase (EC 5.1.3.4), encoded by BCPNCO_07020.

Genes: BCPNCO_07025, BCPNCO_07045, BCPNCO_07020